A KEGG organism pathway
Organism: Marinomonas sp. RS-M-Aa-14 (Prokaryotes > Bacteria > other Gammaproteobacteria > Marinomonas)
Projected from a reference pathway through KEGG orthologs, so not all of it need apply to this organism.
Only part of this genome's gene assignments is listed here.

## Reaction sequence 1
1. L-Proline <=> (S)-1-Pyrroline-5-carboxylate. L-Proline + Quinone <=> (S)-1-Pyrroline-5-carboxylate + Hydroquinone (R01253, EC 1.5.5.2). Catalysed by RHH-type transcriptional regulator, proline utilization regulon repressor / proline dehydrogenase / delta 1-pyrroline-5-carboxylate dehydrogenase: putA (ACJ3XJ_15690).
2. (S)-1-Pyrroline-5-carboxylate <=> L-Glutamate 5-semialdehyde. L-Glutamate 5-semialdehyde <=> (S)-1-Pyrroline-5-carboxylate + H2O (R03314). Non-enzymatic.
3. L-Glutamate 5-semialdehyde <=> L-Glutamate. L-Glutamate 5-semialdehyde + NADP+ + H2O <=> L-Glutamate + NADPH + H+ (R13148, EC 1.2.1.88). Catalysed by RHH-type transcriptional regulator, proline utilization regulon repressor / proline dehydrogenase / delta 1-pyrroline-5-carboxylate dehydrogenase: putA.

## Reaction sequence 2 (genes listed for only part of it)
1. D-Fructose 6-phosphate <=> D-Glucosamine 6-phosphate. Reaction R00768.
2. D-Glucosamine 6-phosphate <=> alpha-D-Glucosamine 1-phosphate. Reaction R02060.
3. alpha-D-Glucosamine 1-phosphate <=> N-Acetyl-alpha-D-glucosamine 1-phosphate. Acetyl-CoA + alpha-D-Glucosamine 1-phosphate <=> CoA + N-Acetyl-alpha-D-glucosamine 1-phosphate (R05332, EC 2.3.1.157). Catalysed by bifunctional UDP-N-acetylglucosamine pyrophosphorylase / glucosamine-1-phosphate N-acetyltransferase: glmU (ACJ3XJ_19105).
4. N-Acetyl-alpha-D-glucosamine 1-phosphate <=> UDP-N-acetyl-alpha-D-glucosamine. UTP + N-Acetyl-alpha-D-glucosamine 1-phosphate <=> Diphosphate + UDP-N-acetyl-alpha-D-glucosamine (R00416, EC 2.7.7.23). Catalysed by bifunctional UDP-N-acetylglucosamine pyrophosphorylase / glucosamine-1-phosphate N-acetyltransferase: glmU.

## Further reactions
  Acetyl-[acyl-carrier protein] + Malonyl-[acyl-carrier protein] <=> Acetoacetyl-[acp]. Acetyl-[acyl-carrier protein] + Malonyl-[acyl-carrier protein] <=> Acetoacetyl-[acp] + CO2 + Acyl-carrier protein (R04355, EC 2.3.1.41). Catalysed by 3-oxoacyl-[acyl-carrier-protein] synthase I: fabB (ACJ3XJ_14785).
  (3R)-3-Hydroxybutanoyl-[acyl-carrier protein] <=> But-2-enoyl-[acyl-carrier protein]. (3R)-3-Hydroxybutanoyl-[acyl-carrier protein] <=> But-2-enoyl-[acyl-carrier protein] + H2O (R04428, EC 4.2.1.59). Catalysed by 3-hydroxyacyl-[acyl-carrier protein] dehydratase / trans-2-decenoyl-[acyl-carrier protein] isomerase: fabA (ACJ3XJ_14780).
  Butyryl-[acp] + Malonyl-[acyl-carrier protein] <=> 3-Oxohexanoyl-[acp]. Butyryl-[acp] + Malonyl-[acyl-carrier protein] <=> 3-Oxohexanoyl-[acp] + CO2 + Acyl-carrier protein (R04952, EC 2.3.1.41). Catalysed by 3-oxoacyl-[acyl-carrier-protein] synthase I: fabB.
  (3R)-3-Hydroxyhexanoyl-[acyl-carrier protein] <=> trans-Hex-2-enoyl-[acp]. (3R)-3-Hydroxyhexanoyl-[acyl-carrier protein] <=> trans-Hex-2-enoyl-[acp] + H2O (R04954, EC 4.2.1.59). Catalysed by 3-hydroxyacyl-[acyl-carrier protein] dehydratase / trans-2-decenoyl-[acyl-carrier protein] isomerase: fabA.
  Hexanoyl-[acp] + Malonyl-[acyl-carrier protein] <=> 3-Oxooctanoyl-[acp]. Hexanoyl-[acp] + Malonyl-[acyl-carrier protein] <=> 3-Oxooctanoyl-[acp] + CO2 + Acyl-carrier protein (R04957, EC 2.3.1.41). Catalysed by 3-oxoacyl-[acyl-carrier-protein] synthase I: fabB.
  (3R)-3-Hydroxyoctanoyl-[acyl-carrier protein] <=> trans-Oct-2-enoyl-[acp]. (3R)-3-Hydroxyoctanoyl-[acyl-carrier protein] <=> trans-Oct-2-enoyl-[acp] + H2O (R04537, EC 4.2.1.59). Catalysed by 3-hydroxyacyl-[acyl-carrier protein] dehydratase / trans-2-decenoyl-[acyl-carrier protein] isomerase: fabA.
  Octanoyl-[acp] + Malonyl-[acyl-carrier protein] <=> 3-Oxodecanoyl-[acp]. Octanoyl-[acp] + Malonyl-[acyl-carrier protein] <=> 3-Oxodecanoyl-[acp] + CO2 + Acyl-carrier protein (R04960, EC 2.3.1.41). Catalysed by 3-oxoacyl-[acyl-carrier-protein] synthase I: fabB.
  (3R)-3-Hydroxydecanoyl-[acyl-carrier protein] <=> trans-Dec-2-enoyl-[acp]. (3R)-3-Hydroxydecanoyl-[acyl-carrier protein] <=> trans-Dec-2-enoyl-[acp] + H2O (R04535, EC 4.2.1.59). Catalysed by 3-hydroxyacyl-[acyl-carrier protein] dehydratase / trans-2-decenoyl-[acyl-carrier protein] isomerase: fabA.
  Decanoyl-[acp] + Malonyl-[acyl-carrier protein] <=> 3-Oxododecanoyl-[acp]. Decanoyl-[acp] + Malonyl-[acyl-carrier protein] <=> 3-Oxododecanoyl-[acp] + CO2 + Acyl-carrier protein (R04963, EC 2.3.1.41). Catalysed by 3-oxoacyl-[acyl-carrier-protein] synthase I: fabB.
  (3R)-3-Hydroxydodecanoyl-[acyl-carrier protein] <=> trans-Dodec-2-enoyl-[acp]. (3R)-3-Hydroxydodecanoyl-[acyl-carrier protein] <=> trans-Dodec-2-enoyl-[acp] + H2O (R04965, EC 4.2.1.59). Catalysed by 3-hydroxyacyl-[acyl-carrier protein] dehydratase / trans-2-decenoyl-[acyl-carrier protein] isomerase: fabA.
  Dodecanoyl-[acyl-carrier protein] + Malonyl-[acyl-carrier protein] <=> 3-Oxotetradecanoyl-[acp]. Dodecanoyl-[acyl-carrier protein] + Malonyl-[acyl-carrier protein] <=> 3-Oxotetradecanoyl-[acp] + CO2 + Acyl-carrier protein (R04726, EC 2.3.1.41). Catalysed by 3-oxoacyl-[acyl-carrier-protein] synthase I: fabB.
  (3R)-3-Hydroxytetradecanoyl-[acyl-carrier protein] <=> trans-Tetradec-2-enoyl-[acp]. (3R)-3-Hydroxytetradecanoyl-[acyl-carrier protein] <=> trans-Tetradec-2-enoyl-[acp] + H2O (R04568, EC 4.2.1.59). Catalysed by 3-hydroxyacyl-[acyl-carrier protein] dehydratase / trans-2-decenoyl-[acyl-carrier protein] isomerase: fabA.
  Tetradecanoyl-[acp] + Malonyl-[acyl-carrier protein] <=> 3-Oxohexadecanoyl-[acp]. Tetradecanoyl-[acp] + Malonyl-[acyl-carrier protein] <=> 3-Oxohexadecanoyl-[acp] + CO2 + Acyl-carrier protein (R04968, EC 2.3.1.41). Catalysed by 3-oxoacyl-[acyl-carrier-protein] synthase I: fabB.
  (3R)-3-Hydroxypalmitoyl-[acyl-carrier protein] <=> trans-Hexadec-2-enoyl-[acp]. (3R)-3-Hydroxypalmitoyl-[acyl-carrier protein] <=> trans-Hexadec-2-enoyl-[acp] + H2O (R04544, EC 4.2.1.59). Catalysed by 3-hydroxyacyl-[acyl-carrier protein] dehydratase / trans-2-decenoyl-[acyl-carrier protein] isomerase: fabA.
  Succinate <=> Succinyl-CoA. ATP + Succinate + CoA <=> ADP + Orthophosphate + Succinyl-CoA (R00405, EC 6.2.1.5). Catalysed by succinyl-CoA synthetase alpha subunit: sucD (ACJ3XJ_02560); succinyl-CoA synthetase beta subunit: sucC (ACJ3XJ_02555).
  Dihydrofolate <=> Tetrahydrofolate. Tetrahydrofolate + NAD+ <=> Dihydrofolate + NADH + H+ (R00936, EC 1.5.1.3). Catalysed by dihydrofolate reductase: folA (ACJ3XJ_12565).
  Dihydrofolate <=> Tetrahydrofolate. Tetrahydrofolate + NADP+ <=> Dihydrofolate + NADPH + H+ (R00939, EC 1.5.1.3). Catalysed by dihydrofolate reductase: folA.
  L-Methionine <=> S-Adenosyl-L-methionine. Orthophosphate + Diphosphate + S-Adenosyl-L-methionine <=> ATP + L-Methionine + H2O (R00177, EC 2.5.1.6). Catalysed by S-adenosylmethionine synthetase: metK (ACJ3XJ_15190).
  5'-Methylthioadenosine <=> 5-Methylthio-D-ribose. 5'-Methylthioadenosine + H2O <=> Adenine + 5-Methylthio-D-ribose (R01401, EC 3.2.2.9). Catalysed by adenosylhomocysteine nucleosidase: mtnN (ACJ3XJ_15150).
  Cobalt-sirohydrochlorin <=> Cobalt-factor III. Cobalt-sirohydrochlorin + S-Adenosyl-L-methionine <=> Cobalt-factor III + S-Adenosyl-L-homocysteine (R05808, EC 2.1.1.151). Catalysed by precorrin-2/cobalt-factor-2 C20-methyltransferase: cobI (ACJ3XJ_09970).
  5'-Phosphoribosyl-N-formylglycinamide <=> 2-(Formamido)-N1-(5'-phosphoribosyl)acetamidine. ATP + 5'-Phosphoribosyl-N-formylglycinamide + L-Glutamine + H2O <=> ADP + Orthophosphate + 2-(Formamido)-N1-(5'-phosphoribosyl)acetamidine + L-Glutamate (R04463, EC 6.3.5.3). Catalysed by phosphoribosylformylglycinamidine synthase: purL (ACJ3XJ_13555).
  2-(Formamido)-N1-(5'-phosphoribosyl)acetamidine <=> Aminoimidazole ribotide. ATP + 2-(Formamido)-N1-(5'-phosphoribosyl)acetamidine <=> ADP + Orthophosphate + Aminoimidazole ribotide (R04208, EC 6.3.3.1). Catalysed by phosphoribosylformylglycinamidine cyclo-ligase: purM (ACJ3XJ_02500).
  Phosphoenolpyruvate <=> Pyruvate. ATP + Pyruvate <=> ADP + Phosphoenolpyruvate (R00200, EC 2.7.1.40). Catalysed by pyruvate kinase: pyk (ACJ3XJ_20210).
  Precorrin 2 <=> Precorrin 3A. S-Adenosyl-L-methionine + Precorrin 2 <=> S-Adenosyl-L-homocysteine + Precorrin 3A + H+ (R03948, EC 2.1.1.130). Catalysed by precorrin-2/cobalt-factor-2 C20-methyltransferase: cobI.
  3-(Imidazol-4-yl)-2-oxopropyl phosphate <=> L-Histidinol phosphate. L-Histidinol phosphate + 2-Oxoglutarate <=> 3-(Imidazol-4-yl)-2-oxopropyl phosphate + L-Glutamate (R03243, EC 2.6.1.9). Catalysed by histidinol-phosphate aminotransferase: hisC (ACJ3XJ_20500).
  UDP-2,3-bis(3-hydroxytetradecanoyl)glucosamine + Lipid X <=> Lipid A disaccharide. UDP-2,3-bis(3-hydroxytetradecanoyl)glucosamine + Lipid X <=> UDP + Lipid A disaccharide (R04606, EC 2.4.1.182). Catalysed by lipid-A-disaccharide synthase: lpxB (ACJ3XJ_21080).
  Lipid A disaccharide <=> 2,3,2'3'-Tetrakis(3-hydroxytetradecanoyl)-D-glucosaminyl-1,6-beta-D-glucosamine 1,4'-bisphosphate. ATP + Lipid A disaccharide <=> ADP + 2,3,2'3'-Tetrakis(3-hydroxytetradecanoyl)-D-glucosaminyl-1,6-beta-D-glucosamine 1,4'-bisphosphate (R04657, EC 2.7.1.130). Catalysed by tetraacyldisaccharide 4'-kinase: lpxK (ACJ3XJ_05355).
  Lauroyl-KDO2-lipid IV(A) <=> KDO2-lipid A. Tetradecanoyl-[acp] + Lauroyl-KDO2-lipid IV(A) <=> KDO2-lipid A + Acyl-carrier protein (R05075, EC 2.3.1.243). Catalysed by lauroyl-Kdo2-lipid IVA myristoyltransferase: lpxM (ACJ3XJ_16160).
  L-Glutamate <=> L-Glutamyl-tRNA(Glu). tRNA(Glu) + L-Glutamate + ATP <=> L-Glutamyl-tRNA(Glu) + Diphosphate + AMP (R05578, EC 6.1.1.17). Catalysed by glutamyl-tRNA synthetase: gltX (ACJ3XJ_02140).
  L-Glutamyl-tRNA(Glu) <=> (S)-4-Amino-5-oxopentanoate. L-Glutamyl-tRNA(Glu) + NADPH + H+ <=> (S)-4-Amino-5-oxopentanoate + tRNA(Glu) + NADP+ (R04109, EC 1.2.1.70). Catalysed by glutamyl-tRNA reductase: hemA (ACJ3XJ_12280).
  Glycine <=> Ammonia. Glycine + Tetrahydrofolate + NAD+ <=> 5,10-Methylenetetrahydrofolate + Ammonia + CO2 + NADH + H+ (R01221, EC 1.4.1.27). Catalysed by glycine cleavage system T protein (aminomethyltransferase): gcvT (ACJ3XJ_04660).
  Malonyl-[acp] methyl ester <=> 3-Ketoglutaryl-[acp] methyl ester. Malonyl-[acp] methyl ester + Malonyl-[acyl-carrier protein] <=> 3-Ketoglutaryl-[acp] methyl ester + CO2 + Acyl-carrier protein (R10115, EC 2.3.1.41). Catalysed by 3-oxoacyl-[acyl-carrier-protein] synthase I: fabB.
  Glutaryl-[acp] methyl ester <=> 3-Ketopimeloyl-[acp] methyl ester. Glutaryl-[acp] methyl ester + Malonyl-[acyl-carrier protein] <=> 3-Ketopimeloyl-[acp] methyl ester + CO2 + Acyl-carrier protein (R10119, EC 2.3.1.41). Catalysed by 3-oxoacyl-[acyl-carrier-protein] synthase I: fabB.
  Thiamin monophosphate <=> Thiamin diphosphate. ATP + Thiamin monophosphate <=> ADP + Thiamin diphosphate (R00617, EC 2.7.4.16). Catalysed by thiamine-monophosphate kinase: thiL (ACJ3XJ_13775).
  (2S,4S)-4-Hydroxy-2,3,4,5-tetrahydrodipicolinate <=> 2,3,4,5-Tetrahydrodipicolinate. 2,3,4,5-Tetrahydrodipicolinate + NAD+ + H2O <=> (2S,4S)-4-Hydroxy-2,3,4,5-tetrahydrodipicolinate + NADH + H+ (R04198, EC 1.17.1.8). Catalysed by 4-hydroxy-tetrahydrodipicolinate reductase: dapB (ACJ3XJ_20595).
  (2S,4S)-4-Hydroxy-2,3,4,5-tetrahydrodipicolinate <=> 2,3,4,5-Tetrahydrodipicolinate. 2,3,4,5-Tetrahydrodipicolinate + NADP+ + H2O <=> (2S,4S)-4-Hydroxy-2,3,4,5-tetrahydrodipicolinate + NADPH + H+ (R04199, EC 1.17.1.8). Catalysed by 4-hydroxy-tetrahydrodipicolinate reductase: dapB.
  D-Xylulose <=> D-Xylulose 5-phosphate. ATP + D-Xylulose <=> ADP + D-Xylulose 5-phosphate (R01639, EC 2.7.1.17). Catalysed by xylulokinase: xylB (ACJ3XJ_06870), xylB (ACJ3XJ_20260).
  2,3,4,5-Tetrahydrodipicolinate <=> N-Succinyl-2-L-amino-6-oxoheptanedioate. Succinyl-CoA + 2,3,4,5-Tetrahydrodipicolinate + H2O <=> CoA + N-Succinyl-2-L-amino-6-oxoheptanedioate (R04365, EC 2.3.1.117). Catalysed by 2,3,4,5-tetrahydropyridine-2,6-dicarboxylate N-succinyltransferase: dapD (ACJ3XJ_20995).
  Deamino-NAD+ <=> NAD+. ATP + Deamino-NAD+ + L-Glutamine + H2O <=> AMP + Diphosphate + NAD+ + L-Glutamate (R00257, EC 6.3.5.1). Catalysed by NAD+ synthase (glutamine-hydrolysing): ACJ3XJ_01860.
  Anthraniloyl-CoA <=> 2-Methylquinolin-4-ol. Anthraniloyl-CoA + 2 Malonyl-CoA <=> 2-Methylquinolin-4-ol + 3 CO2 + 3 CoA (R12049, EC 2.3.1.-). Catalysed by acyl carrier protein: acpP (ACJ3XJ_05465).
  7-Carboxy-7-carbaguanine <=> 7-Cyano-7-carbaguanine. 2 ATP + Ammonia + 7-Carboxy-7-carbaguanine <=> 2 AMP + 2 Diphosphate + 7-Cyano-7-carbaguanine (R09978, EC 6.3.4.20). Catalysed by 7-cyano-7-deazaguanine synthase: queC (ACJ3XJ_05590).
  2-Dehydro-3-deoxy-D-arabino-heptonate 7-phosphate <=> 3-Dehydroquinate. 2-Dehydro-3-deoxy-D-arabino-heptonate 7-phosphate <=> 3-Dehydroquinate + Orthophosphate (R03083, EC 4.2.3.4). Catalysed by 3-dehydroquinate synthase: aroB (ACJ3XJ_14350).
  Acetate <=> Acetyl-CoA. ATP + Acetate + CoA <=> AMP + Diphosphate + Acetyl-CoA (R00235, EC 6.2.1.1). Catalysed by acetyl-CoA synthetase: acs (ACJ3XJ_01620).
  O-Phospho-4-hydroxy-L-threonine <=> 2-Amino-3-oxo-4-phosphonooxybutyrate. O-Phospho-4-hydroxy-L-threonine + NAD+ <=> 2-Amino-3-oxo-4-phosphonooxybutyrate + NADH + H+ (R05681, EC 1.1.1.262). Catalysed by 4-hydroxythreonine-4-phosphate dehydrogenase: pdxA (ACJ3XJ_11275).
  2-Amino-3-oxo-4-phosphonooxybutyrate <=> 3-Amino-2-oxopropyl phosphate. 2-Amino-3-oxo-4-phosphonooxybutyrate <=> 3-Amino-2-oxopropyl phosphate + CO2 (R07406, EC 1.1.1.262). Catalysed by 4-hydroxythreonine-4-phosphate dehydrogenase: pdxA.
  Orotate + 5-Phospho-alpha-D-ribose 1-diphosphate <=> Orotidine 5'-phosphate. Orotidine 5'-phosphate + Diphosphate <=> Orotate + 5-Phospho-alpha-D-ribose 1-diphosphate (R01870, EC 2.4.2.10). Catalysed by orotate phosphoribosyltransferase: pyrE (ACJ3XJ_18325).
  L-Histidine <=> Urocanate. L-Histidine <=> Urocanate + Ammonia (R01168, EC 4.3.1.3). Catalysed by histidine ammonia-lyase: hutH (ACJ3XJ_13075).
  Urocanate <=> 4-Imidazolone-5-propanoate. 4-Imidazolone-5-propanoate <=> Urocanate + H2O (R02914, EC 4.2.1.49). Catalysed by urocanate hydratase: hutU (ACJ3XJ_13080).
  L-Threonine <=> 2-Oxobutanoate. L-Threonine <=> 2-Oxobutanoate + Ammonia (R00996, EC 4.3.1.19). Catalysed by threonine dehydratase: ilvA (ACJ3XJ_14445).
  S-Adenosyl-L-homocysteine <=> S-Ribosyl-L-homocysteine. S-Adenosyl-L-homocysteine + H2O <=> S-Ribosyl-L-homocysteine + Adenine (R00194, EC 3.2.2.9). Catalysed by adenosylhomocysteine nucleosidase: mtnN.
  dTMP <=> dTDP. ATP + dTMP <=> ADP + dTDP (R02094, EC 2.7.4.9). Catalysed by dTMP kinase: tmk (ACJ3XJ_04765).
  L-Tyrosine <=> 3-(4-Hydroxyphenyl)pyruvate. L-Tyrosine + 2-Oxoglutarate <=> 3-(4-Hydroxyphenyl)pyruvate + L-Glutamate (R00734, EC 2.6.1.9). Catalysed by histidinol-phosphate aminotransferase: hisC.
  L-Arginine <=> N2-Succinyl-L-arginine. Succinyl-CoA + L-Arginine <=> CoA + N2-Succinyl-L-arginine (R00832, EC 2.3.1.109). Catalysed by arginine N-succinyltransferase: ACJ3XJ_18915.
  N,N-Dimethylglycine <=> Sarcosine. N,N-Dimethylglycine + 2 Oxidized ferredoxin + H2O <=> Sarcosine + Formaldehyde + 2 Reduced ferredoxin + 2 H+ (R13028, EC 1.5.7.3). Catalysed by N,N-dimethylglycine/sarcosine dehydrogenase: dgcA (ACJ3XJ_02920).
  Sarcosine <=> Glycine. Sarcosine + 2 Oxidized ferredoxin + H2O <=> Glycine + Formaldehyde + 2 Reduced ferredoxin + 2 H+ (R13029, EC 1.5.7.3). Catalysed by N,N-dimethylglycine/sarcosine dehydrogenase: dgcA.
  L-Serine <=> Pyruvate. L-Serine <=> Pyruvate + Ammonia (R00220, EC 4.3.1.19). Catalysed by threonine dehydratase: ilvA.
  dTDP-glucose <=> dTDP-4-oxo-6-deoxy-D-glucose. dTDP-glucose <=> dTDP-4-oxo-6-deoxy-D-glucose + H2O (R06513, EC 4.2.1.46). Catalysed by dTDP-glucose 4,6-dehydratase: rfbB (ACJ3XJ_19260).
  L-Glutamate + L-Cysteine <=> gamma-L-Glutamyl-L-cysteine. ATP + L-Glutamate + L-Cysteine <=> ADP + Orthophosphate + gamma-L-Glutamyl-L-cysteine (R00894, EC 6.3.2.2). Catalysed by glutamate---cysteine ligase: gshA (ACJ3XJ_18895).
  GDP-mannose <=> GDP-4-dehydro-6-deoxy-D-mannose. GDP-mannose <=> GDP-4-dehydro-6-deoxy-D-mannose + H2O (R00888, EC 4.2.1.47). Catalysed by GDPmannose 4,6-dehydratase: gmd (ACJ3XJ_19450).
  Xanthosine 5'-phosphate <=> GMP. ATP + Xanthosine 5'-phosphate + Ammonia <=> AMP + Diphosphate + GMP (R01230, EC 6.3.5.2). Catalysed by GMP synthase (glutamine-hydrolysing): guaA (ACJ3XJ_14520).
  Xanthosine 5'-phosphate <=> GMP. ATP + Xanthosine 5'-phosphate + L-Glutamine + H2O <=> AMP + Diphosphate + GMP + L-Glutamate (R01231, EC 6.3.5.2). Catalysed by GMP synthase (glutamine-hydrolysing): guaA.
  Sulfate <=> Adenylyl sulfate. ATP + Sulfate <=> Diphosphate + Adenylyl sulfate (R00529, EC 2.7.7.4). Catalysed by sulfate adenylyltransferase subunit 2: cysD (ACJ3XJ_05180).
  [Protein]-S8-aminomethyldihydrolipoyllysine + Tetrahydrofolate <=> Dihydrolipoylprotein + 5,10-Methylenetetrahydrofolate + Ammonia (R04125, EC 2.1.2.10). Catalysed by glycine cleavage system T protein (aminomethyltransferase): gcvT.
  UDP-alpha-D-galactose <=> UDP-glucose. UDP-glucose <=> UDP-alpha-D-galactose (R00291, EC 5.1.3.2). Catalysed by UDP-glucose 4-epimerase: galE (ACJ3XJ_19345).
  Phenylpyruvate <=> L-Phenylalanine. L-Phenylalanine + 2-Oxoglutarate <=> Phenylpyruvate + L-Glutamate (R00694, EC 2.6.1.9). Catalysed by histidinol-phosphate aminotransferase: hisC.
  alpha-D-Glucose 6-phosphate <=> D-Glucose 1-phosphate. D-Glucose 1-phosphate <=> alpha-D-Glucose 6-phosphate (R00959, EC 5.4.2.2). Catalysed by phosphoglucomutase: pgm (ACJ3XJ_05320).
  D-Glucose 1-phosphate <=> D-Glucose 6-phosphate (R08639, EC 5.4.2.2). Catalysed by phosphoglucomutase: pgm.
  UDP-N-acetyl-alpha-D-glucosamine <=> UDP-N-acetyl-D-mannosamine (R00420, EC 5.1.3.14). Catalysed by UDP-N-acetylglucosamine 2-epimerase (non-hydrolysing): wecB (ACJ3XJ_19275).
  Malonyl-[acyl-carrier protein] + Hexadecanoyl-[acp] <=> 3-Oxostearoyl-[acp]. Hexadecanoyl-[acp] + Malonyl-[acyl-carrier protein] <=> 3-Oxostearoyl-[acp] + Acyl-carrier protein + CO2 (R07762, EC 2.3.1.41). Catalysed by 3-oxoacyl-[acyl-carrier-protein] synthase I: fabB.
  Pantetheine 4'-phosphate <=> Dephospho-CoA. Dephospho-CoA + H2O <=> Pantetheine 4'-phosphate + AMP (R03036, EC 3.6.1.9). Catalysed by nucleoside triphosphate diphosphatase: mazG (ACJ3XJ_20915).
  L-Glutamate <=> (S)-1-Pyrroline-5-carboxylate. (S)-1-Pyrroline-5-carboxylate + NAD+ + 2 H2O <=> L-Glutamate + NADH + H+ (R00707, EC 1.2.1.88). Catalysed by RHH-type transcriptional regulator, proline utilization regulon repressor / proline dehydrogenase / delta 1-pyrroline-5-carboxylate dehydrogenase: putA.
  L-erythro-4-Hydroxyglutamate <=> L-1-Pyrroline-3-hydroxy-5-carboxylate. L-1-Pyrroline-3-hydroxy-5-carboxylate + NAD+ + 2 H2O <=> L-erythro-4-Hydroxyglutamate + NADH + H+ (R04444, EC 1.2.1.88). Catalysed by RHH-type transcriptional regulator, proline utilization regulon repressor / proline dehydrogenase / delta 1-pyrroline-5-carboxylate dehydrogenase: putA.
  L-erythro-4-Hydroxyglutamate <=> L-1-Pyrroline-3-hydroxy-5-carboxylate. L-1-Pyrroline-3-hydroxy-5-carboxylate + NADP+ + 2 H2O <=> L-erythro-4-Hydroxyglutamate + NADPH + H+ (R04445, EC 1.2.1.88). Catalysed by RHH-type transcriptional regulator, proline utilization regulon repressor / proline dehydrogenase / delta 1-pyrroline-5-carboxylate dehydrogenase: putA.
  L-erythro-4-Hydroxyglutamate <=> L-4-Hydroxyglutamate semialdehyde. L-erythro-4-Hydroxyglutamate + NADH + H+ <=> L-4-Hydroxyglutamate semialdehyde + NAD+ + H2O (R05051, EC 1.2.1.88). Catalysed by RHH-type transcriptional regulator, proline utilization regulon repressor / proline dehydrogenase / delta 1-pyrroline-5-carboxylate dehydrogenase: putA.
  Acetate <=> Acetyl adenylate. ATP + Acetate <=> Diphosphate + Acetyl adenylate (R00316, EC 6.2.1.1). Catalysed by acetyl-CoA synthetase: acs.
  Acetyl adenylate <=> Acetyl-CoA. Acetyl adenylate + CoA <=> AMP + Acetyl-CoA (R00236, EC 6.2.1.1). Catalysed by acetyl-CoA synthetase: acs.
  Phosphoenolpyruvate <=> Pyruvate. Nucleoside triphosphate + Pyruvate <=> NDP + Phosphoenolpyruvate (R02320, EC 2.7.1.40). Catalysed by pyruvate kinase: pyk.
  Itaconate <=> Itaconyl-CoA. ATP + Itaconate + CoA <=> ADP + Orthophosphate + Itaconyl-CoA (R02404, EC 6.2.1.5). Catalysed by succinyl-CoA synthetase alpha subunit: sucD; succinyl-CoA synthetase beta subunit: sucC.
  2-Deoxy-5-keto-D-gluconic acid 6-phosphate <=> 2-Deoxy-5-keto-D-gluconic acid. 2-Deoxy-5-keto-D-gluconic acid + ATP <=> 2-Deoxy-5-keto-D-gluconic acid 6-phosphate + ADP (R05661, EC 2.7.1.92). Catalysed by 5-dehydro-2-deoxygluconokinase: iolC (ACJ3XJ_14070).
  GTP <=> GMP. GTP + H2O <=> GMP + Diphosphate (R00426, EC 3.6.1.9). Catalysed by nucleoside triphosphate diphosphatase: mazG.
  GDP <=> GTP. GTP + Pyruvate <=> GDP + Phosphoenolpyruvate (R00430, EC 2.7.1.40). Catalysed by pyruvate kinase: pyk.
  Dihydrofolate <=> Folate. Dihydrofolate + NAD+ <=> Folate + NADH + H+ (R02235, EC 1.5.1.3). Catalysed by dihydrofolate reductase: folA.
  Folate <=> Tetrahydrofolate. Tetrahydrofolate + 2 NAD+ <=> Folate + 2 NADH + 2 H+ (R00937, EC 1.5.1.3). Catalysed by dihydrofolate reductase: folA.
  Tetrahydrofolate <=> 10-Formyltetrahydrofolate. 10-Formyltetrahydrofolate + H2O <=> Formate + Tetrahydrofolate (R00944, EC 3.5.1.10). Catalysed by formyltetrahydrofolate deformylase: purU (ACJ3XJ_02770), purU (ACJ3XJ_07635).
  Folate <=> Tetrahydrofolate. Tetrahydrofolate + 2 NADP+ <=> Folate + 2 NADPH + 2 H+ (R00940, EC 1.5.1.3). Catalysed by dihydrofolate reductase: folA.
  Dihydrofolate <=> Folate. Dihydrofolate + NADP+ <=> Folate + NADPH + H+ (R02236, EC 1.5.1.3). Catalysed by dihydrofolate reductase: folA.
  ATP <=> AMP. ATP + H2O <=> AMP + Diphosphate (R00087, EC 3.6.1.9). Catalysed by nucleoside triphosphate diphosphatase: mazG.
  dATP <=> dADP. dATP + Pyruvate <=> dADP + Phosphoenolpyruvate (R01138, EC 2.7.1.40). Catalysed by pyruvate kinase: pyk.
  CTP <=> CMP. CTP + H2O <=> CMP + Diphosphate (R00515, EC 3.6.1.9). Catalysed by nucleoside triphosphate diphosphatase: mazG.
  dUDP <=> dUMP. ATP + dUMP <=> ADP + dUDP (R02098, EC 2.7.4.9). Catalysed by dTMP kinase: tmk.
  alpha-D-Ribose 1-phosphate <=> D-Ribose 5-phosphate (R01057, EC 5.4.2.2). Catalysed by phosphoglucomutase: pgm.
  UMP <=> UTP. UTP + H2O <=> UMP + Diphosphate (R00662, EC 3.6.1.9). Catalysed by nucleoside triphosphate diphosphatase: mazG.
  UDP-glucose <=> D-Glucose 1-phosphate. UDP-glucose + H2O <=> UMP + D-Glucose 1-phosphate (R00287, EC 3.6.1.9). Catalysed by nucleoside triphosphate diphosphatase: mazG.
  Nicotinate D-ribonucleotide <=> Deamino-NAD+. Deamino-NAD+ + H2O <=> AMP + Nicotinate D-ribonucleotide (R03004, EC 3.6.1.9). Catalysed by nucleoside triphosphate diphosphatase: mazG.
  dGDP <=> dGTP. dGTP + Pyruvate <=> dGDP + Phosphoenolpyruvate (R01858, EC 2.7.1.40). Catalysed by pyruvate kinase: pyk.
  dTTP <=> dTMP. dTTP + H2O <=> dTMP + Diphosphate (R11323, EC 3.6.1.9). Catalysed by nucleoside triphosphate diphosphatase: mazG.
  Urea <=> HCO3-. Urea + 2 H2O <=> HCO3- + 2 Ammonia (R13420, EC 3.5.1.5). Catalysed by urease subunit alpha: ureC (ACJ3XJ_11690).
  Tetrahydrobiopterin <=> 7,8-Dihydrobiopterin. Tetrahydrobiopterin + NADP+ <=> 7,8-Dihydrobiopterin + NADPH + H+ (R11765, EC 1.5.1.3). Catalysed by dihydrofolate reductase: folA.
  Formaldehyde <=> Formate. Formaldehyde + NAD+ + H2O <=> Formate + NADH + H+ (R00604, EC 1.2.1.46). Catalysed by glutathione-independent formaldehyde dehydrogenase: fdhA (ACJ3XJ_01325).
  Propanoate <=> Propanoyl-CoA. ATP + Propanoate + CoA <=> AMP + Diphosphate + Propanoyl-CoA (R00925, EC 6.2.1.1). Catalysed by acetyl-CoA synthetase: acs.
  L-Glutamate 5-semialdehyde <=> L-Glutamate. L-Glutamate 5-semialdehyde + NAD+ + H2O <=> L-Glutamate + NADH + H+ (R00245, EC 1.2.1.88). Catalysed by RHH-type transcriptional regulator, proline utilization regulon repressor / proline dehydrogenase / delta 1-pyrroline-5-carboxylate dehydrogenase: putA.
  Glutathione disulfide <=> Glutathione. 2 Glutathione + NADP+ <=> Glutathione disulfide + NADPH + H+ (R00115, EC 1.8.1.7). Catalysed by glutathione reductase (NADPH): gorA (ACJ3XJ_03925).
  ITP <=> IMP. ITP + H2O <=> IMP + Diphosphate (R00720, EC 3.6.1.66, 3.6.1.8). Catalysed by nucleoside triphosphate diphosphatase: mazG.
  Nicotinamide D-ribonucleotide <=> NAD+. NAD+ + H2O <=> AMP + Nicotinamide D-ribonucleotide (R00103, EC 3.6.1.9). Catalysed by nucleoside triphosphate diphosphatase: mazG.
  (3R)-3-Hydroxyacyl-[acyl-carrier protein] <=> trans-2,3-Dehydroacyl-[acyl-carrier protein]. (3R)-3-Hydroxyacyl-[acyl-carrier protein] <=> trans-2,3-Dehydroacyl-[acyl-carrier protein] + H2O (R10208, EC 4.2.1.59). Catalysed by 3-hydroxyacyl-[acyl-carrier protein] dehydratase / trans-2-decenoyl-[acyl-carrier protein] isomerase: fabA.
  (S)-2-Aminobutanoate <=> gamma-L-Glutamyl-L-2-aminobutyrate. ATP + L-Glutamate + (S)-2-Aminobutanoate <=> ADP + Orthophosphate + gamma-L-Glutamyl-L-2-aminobutyrate (R10993, EC 6.3.2.2). Catalysed by glutamate---cysteine ligase: gshA.
  Acyl-[acyl-carrier protein] + Malonyl-[acyl-carrier protein] <=> 3-Oxoacyl-[acyl-carrier protein] + CO2 + Acyl-carrier protein (R02768, EC 2.3.1.41). Catalysed by 3-oxoacyl-[acyl-carrier-protein] synthase I: fabB.

## Other genes on the map
  atpE (ACJ3XJ_15855): F-type H+-transporting ATPase subunit c [K02110]
  atpA (ACJ3XJ_15840): F-type H+/Na+-transporting ATPase subunit alpha [K02111; EC 7.1.2.2, 7.2.2.1]
  atpD (ACJ3XJ_15830): F-type H+/Na+-transporting ATPase subunit beta [K02112; EC 7.1.2.2, 7.2.2.1]

This pathway is Metabolic pathways - Marinomonas sp. RS-M-Aa-14.
KEGG pathway mrsm01100
Class: Pathway map

## Modules complete in this genome
  De novo purine biosynthesis, PRPP + glutamine => IMP (M00048)
  Isoleucine biosynthesis, threonine => 2-oxobutanoate => isoleucine (M00570)
  F-type ATPase, prokaryotes and chloroplasts (M00157)
  Proline degradation, proline => glutamate (M00970)
  UDP-GlcNAc biosynthesis, prokaryotes, Fru-6P => UDP-GlcNAc (M00909)
  UDP-MurNAc biosynthesis, Fru-6P => UDP-MurNAc (M00995)
  UDP-ManNAcA biosynthesis, UDP-GlcNAc => UDP-ManNAcA (M01014)
  GDP-6-deoxy-Tal biosynthesis, GDP-Man => GDP-6-deoxy-Tal (M01019)
